Cardiolipin Biosynthesis CL(20:5(5Z,8Z,11Z,14Z,17Z)/20:2(11Z,14Z)/18:1(9Z)/20:2(11Z,14Z)) (SMP0247222)

Organism: Homo sapiens
Category: Metabolite Pathway / Metabolic

Summary
Cardiolipin (CL) is an important component of the inner mitochondrial membrane where it constitutes about 20% of the total lipid composition. It is essential for the optimal function of numerous enzymes that are involved in mitochondrial energy metabolism (Wikipedia). Cardiolipin biosynthesis occurs mainly in the mitochondria, but there also exists an alternative synthesis route for CDP-diacylglycerol that takes place in the endoplasmic reticulum. This second route may supplement this pathway. All membrane-localized enzymes are coloured dark green in the image. First, dihydroxyacetone phosphate (or glycerone phosphate) from glycolysis is used by the cytosolic enzyme glycerol-3-phosphate dehydrogenase [NAD(+)] to synthesize sn-glycerol 3-phosphate. Second, the mitochondrial outer membrane enzyme glycerol-3-phosphate acyltransferase esterifies an acyl-group to the sn-1 position of sn-glycerol 3-phosphate to form 1-acyl-sn-glycerol 3-phosphate (lysophosphatidic acid or LPA). Third, the enzyme 1-acyl-sn-glycerol-3-phosphate acyltransferase converts LPA into phosphatidic acid (PA or 1,2-diacyl-sn-glycerol 3-phosphate) by esterifying an acyl-group to the sn-2 position of the glycerol backbone. PA is then transferred to the inner mitochondrial membrane to continue cardiolipin synthesis. Fourth, magnesium-dependent phosphatidate cytidylyltransferase catalyzes the conversion of PA into CDP-diacylglycerol. Fifth, CDP-diacylglycerol--glycerol-3-phosphate 3-phosphatidyltransferase synthesizes phosphatidylglycerophosphate (PGP). Sixth, phosphatidylglycerophosphatase and protein-tyrosine phosphatase dephosphorylates PGP to form phosphatidylglycerol (PG). Last, cardiolipin synthase catalyzes the synthesis of cardiolipin by transferring a phosphatidyl group from a second CDP-diacylglycerol to PG. It requires a divalent metal cation cofactor.

Reactions among these elements
1. Dihydroxyacetone phosphate + NADH => Glycerol 3-phosphate + NAD; catalyst: Glycerol-3-phosphate dehydrogenase [NAD(+)], cytoplasmic (GPD1)
2. Eicosapentaenoyl-CoA + Glycerol 3-phosphate => Coenzyme A + LysoPA(20:5(5Z,8Z,11Z,14Z,17Z)/0:0); catalyst: Glycerol-3-phosphate acyltransferase (GPAM)

Proteins
Glycerol-3-phosphate dehydrogenase [NAD(+)], cytoplasmic (GPD1, P21695); 1-Acyl-sn-glycerol-3-phosphate acyltransferase epsilon (AGPAT5, Q9NUQ2); Phosphatidate cytidylyltransferase 2 (CDS2, O95674); CDP-diacylglycerol--glycerol-3-phosphate 3-phosphatidyltransferase, mitochondrial (PGS1, Q32NB8); Phosphatidylglycerophosphatase and protein-tyrosine phosphatase 1 (PTPMT1, Q8WUK0); Cardiolipin synthase (CRLS1, Q9UJA2); Glycerol-3-phosphate acyltransferase

Genes in the diagram
GPAM

Metabolites
Coenzyme A; Cytidine monophosphate; Cytidine triphosphate; Dihydroxyacetone phosphate; Eicosadienoyl-CoA; Eicosapentaenoyl-CoA; Glycerol 3-phosphate; Hydrogen Ion; LysoPA(20:5(5Z,8Z,11Z,14Z,17Z)/0:0); NAD; NADH; PA(20:5(5Z,8Z,11Z,14Z,17Z)/20:2(11Z,14Z)); PG(16:0/16:0); Phosphate; Pyrophosphate; Water

References
PMID 16678169, PMID 21173190, PMID 22409430, PMID 16460752, PMID 24549054, PMID 7772607, PMID 14702039, PMID 17974005